One subsystem of SRR9222191.asm1 (Gibbons-Lab/2021_microbiome_course_data), a genome-scale metabolic model of an organism or community that the file does not name: 5 reactions and 2 genes.
The model file names no subsystems; reactions are grouped by the subsystem or pathway that their identifiers have in BiGG, VMH, KEGG or MetaCyc, so a group may be only a fragment of its pathway.

1. Cadaverine aminotranferase
   1,5-Diaminopentane + 2-Oxoglutarate -> L-Glutamate + H2O + H+ + Piperideine  (cytosol)

2. 5-aminopentanoate:2-oxoglutarate aminotransferase, EC 2.6.1.48
   5-Aminopentanoate + 2-Oxoglutarate <-> L-Glutamate + 5-Oxopentanoate  (cytosol)
   Genes: k79_89_17

3. Glutarate-semialdehyde:NAD+ oxidoreductase, EC 1.2.1.20
   H2O + NAD+ + 5-Oxopentanoate <-> Glutarate + 2 H+ + NADH  (cytosol)

4. Glutarate hydroxylase
   2-Oxoglutarate + Glutarate + O2 -> (S)-2-Hydroxyglutarate + CO2 + Succinate  (cytosol)

5. Piperideine dehydrogenase, EC 1.5.1
   2 H2O + NAD+ + Piperideine -> 5-Aminopentanoate + H+ + NADH  (cytosol)
   Genes: k79_141_70

Genes: k79_89_17, k79_141_70

Subsystem: Lysine metabolism